AGORA2 Ralstonia pickettii NBRC 102503: Sulfur metabolism
Organism: Ralstonia pickettii NBRC 102503
7 reactions and 12 genes.

reaction | equation | compartment | EC | gene rule | PMID
SADT2: Sulfate adenyltransferase | ATP + GTP + H2O + sulfate => 5-adenylyl sulfate(2-) + GDP + phosphate + Diphosphate | cytosol | 2.7.7.4 | RP3_RS09025 and RP3_RS09030 | -
AMPSO3OX: AMP,sulfite:(FAD) oxidoreductase | AMP + FAD + 2 H+ + Sulfite <=> 5-adenylyl sulfate(2-) + FADH2 | cytosol | 1.8.99.2 | RP3_RS05870 and RP3_RS05875 | -
SULR: sulfite reductase (NADPH2) | 3 H2O + Hydrogen sulfide + 3 NADP+ <=> 5 H+ + 3 NADPH + Sulfite | cytosol | 1.8.2.2 | unknown gene and RP3_RS09045 | -
TAUDO: Taurine dioxygenase | 2-Oxoglutarate + O2 + Taurine => Aminoacetaldehyde + CO2 + H+ + Sulfite + Succinate | cytosol | 1.14.11.17 | RP3_RS01600 or RP3_RS04645 | -
TFMO2: FMN-dependent monooxygenase taurine | Reduced FMN + O2 + Taurine => Aminoacetaldehyde + FMN + H2O + H+ + Sulfite | cytosol | - | RP3_RS07720 or RP3_RS11520 | -
PAAMOR: AMP,sulfite:thioredoxin-disulfide oxidoreductase(adenosine-5-phosphosulfate-forming) | H2O + Phosphoadenosine phosphosulfate + Reduced thioredoxin => AMP + 2 H+ + phosphate + Sulfite + Oxidized thioredoxin | cytosol | 1.8.4.10 | RP3_RS09035 and RP3_RS09035 | -
TRDRr: Thioredoxin reductase (EC 1.8.1.9) | H+ + NADPH + Oxidized thioredoxin <=> NADP+ + Reduced thioredoxin | cytosol | 1.8.1.9 | RP3_RS00185 or RP3_RS18760 | -

Genes: RP3_RS05870, RP3_RS05875, RP3_RS09035, RP3_RS09025, RP3_RS09030, RP3_RS09045, RP3_RS01600, RP3_RS04645, RP3_RS07720, RP3_RS11520, RP3_RS00185, RP3_RS18760